One subsystem of Path2Models BMID000000141460, a genome-scale metabolic model of Methanobacterium sp. (strain SWAN-1): 3 reactions and 3 genes.
The model assigns no subsystems; reactions are grouped by the KEGG pathway of their KEGG reaction, so a group may be only a fragment of its pathway. Arrows are two-way because the pipeline did not curate directions.

- CoA + acetoacetyl-CoA(4-) ⇌ 2 acetyl-CoA(4-) in the intracellular. Acetyl-CoA:acetyl-CoA C-acetyltransferase (EC 2.3.1.16, 2.3.1.9), encoded by MSWAN_RS04475. KEGG R00238.
- 2 H(+) + 2 hydrogen peroxide + 2 superoxide + Cinnavalininate ⇌ 2 3-hydroxyanthranilate + 4 dioxygen in the intracellular. R02670 (EC 1.11.1.21, 1.11.1.6), encoded by katG. KEGG R02670.
- H(+) + indole-3-acetonitrile + 2 H2O ⇌ H(+) + NH4(+) + indole-3-acetate in the intracellular. 3-Indoleacetonitrile aminohydrolase (EC 3.5.5.1), encoded by MetaCyc_GHW8_786_MONOMER. KEGG R03093.

Genes: MSWAN_RS04475, katG, MetaCyc_GHW8_786_MONOMER

Subsystem: Tryptophan metabolism